Transport, extracellular in an organism or community that the file does not name
Subsystem of JX_bin_10_pep (JianfengLiu1/Biohydrogen_GEMs_iMeta), a genome-scale metabolic model of an organism or community that the file does not name. It holds 21 reactions and 8 genes.
The model file names no subsystems; reactions are grouped by the subsystem or pathway that their identifiers have in BiGG, VMH, KEGG or MetaCyc, so a group may be only a fragment of its pathway.

1. Acetaldehyde reversible transport (ACALDt)
   Acetaldehyde [extracellular space] <=> Acetaldehyde [cytosol]
   Genes: none (spontaneous)
   MetaNetX MNXR95212

2. N-acetyl-D-mannosamine transport via PTS (ACMANApts)
   N-Acetyl-D-mannosamine [extracellular space] + Phosphoenolpyruvate [cytosol] => N-Acetyl-D-mannosamine 6-phosphate [cytosol] + Pyruvate [cytosol]
   Genes: JX_bin_10_GM000774
   MetaNetX MNXR95275

3. N-acetylneuraminate proton symport (ACNAMt2)
   N-Acetylneuraminate [extracellular space] + H+ [extracellular space] => N-Acetylneuraminate [cytosol] + H+ [cytosol]
   Genes: JX_bin_10_GM000910
   Rhea 28987, 28988; MetaNetX MNXR95291

4. Biotin uptake (BTNt2i)
   Biotin [extracellular space] + H+ [extracellular space] => Biotin [cytosol] + H+ [cytosol]
   Genes: JX_bin_10_GM001192
   MetaNetX MNXR96334

5. Benzoate transport (diffusion) (BZt)
   Benzoate [extracellular space] <=> Benzoate [cytosol]
   Genes: none (spontaneous)
   Rhea 32811, 32812; MetaNetX MNXR96370

6. CO2 transporter via diffusion (CO2t)
   CO2 [extracellular space] <=> CO2 [cytosol]
   Genes: none (spontaneous)
   MetaNetX MNXR96810

7. Deoxyribose transport via ABC system (DRIBabc)
   ATP [cytosol] + Deoxyribose [extracellular space] + H2O [cytosol] => ADP [cytosol] + Deoxyribose [cytosol] + H+ [cytosol] + Phosphate [cytosol]
   Genes: JX_bin_10_GM000492
   MetaNetX MNXR97782

8. Iron  II  transport (FE2t)
   Fe2+ [extracellular space] => Fe2+ [cytosol]
   Genes: JX_bin_10_GM000231 or JX_bin_10_GM000999 or JX_bin_10_GM001251
   Rhea 28486, 28487; MetaNetX MNXR99505

9. H2O transport via diffusion (H2Ot)
   H2O [extracellular space] <=> H2O [cytosol]
   Genes: none (spontaneous)
   Rhea 29667, 29668; MetaNetX MNXR98641

10. Maltose transport in via proton symport (MALTt2)
   H+ [extracellular space] + Maltose [extracellular space] => H+ [cytosol] + Maltose [cytosol]
   Genes: JX_bin_10_GM000910
   MetaNetX MNXR101365

11. D mannose transport in via proton symport (MANt2)
   H+ [extracellular space] + D-Mannose [extracellular space] => H+ [cytosol] + D-Mannose [cytosol]
   Genes: JX_bin_10_GM000910
   MetaNetX MNXR101403

12. Sodium proton antiporter  HNA is 11 (NAt3_1)
   H+ [extracellular space] + Sodium [cytosol] => H+ [cytosol] + Sodium [extracellular space]
   Genes: JX_bin_10_GM001291
   Rhea 29419, 29420; MetaNetX MNXR101803

13. Spermidine transport in via proton antiport (SPMDt3i)
   H+ [extracellular space] + Spermidine [cytosol] => H+ [cytosol] + Spermidine [extracellular space]
   Rhea 28735, 28736; MetaNetX MNXR104497

14. Sucrose transport in via proton symport (SUCRt2)
   H+ [extracellular space] + Sucrose [extracellular space] => H+ [cytosol] + Sucrose [cytosol]
   Genes: JX_bin_10_GM000910
   MetaNetX MNXR104640

Boundary reactions, cytosol, both ways: Glyoxylate; 4-Aminobutanal.

Boundary reactions, extracellular space, leaves the system: NMN.

Boundary reactions, extracellular space, both ways: Octadecenoate (n-C18:1); Thymine; Urea; L-Homoserine.

Genes: JX_bin_10_GM000774, JX_bin_10_GM000910, JX_bin_10_GM001192, JX_bin_10_GM000492, JX_bin_10_GM000231, JX_bin_10_GM000999, JX_bin_10_GM001251, JX_bin_10_GM001291